Transport in Gardnerella vaginalis
Subsystem of 2702.331 (emmamglass/bacterialvaginosis_interactions), a genome-scale metabolic model of Gardnerella vaginalis. It holds 65 reactions.
The model file names no subsystems; reactions are grouped by the subsystem or pathway that their identifiers have in BiGG, VMH, KEGG or MetaCyc, so a group may be only a fragment of its pathway.

- Ala-Ala [extracellular] <=> Ala-Ala [cytosol]. D-alanyl-D-alanine (DalaDala) transport via diffusion (extracellular to periplasm), no gene assigned.
- Catechol [extracellular] <=> Catechol [cytosol]. catechol transport via diffusion ( periplasm), no gene assigned.
- L-met-L-ala [extracellular] <=> L-met-L-ala [cytosol]. Dipeptide transport (met-ala), no gene assigned.
- Selenite [extracellular] + H2O [extracellular] + ATP [cytosol] <=> ADP [cytosol] + Phosphate [cytosol] + H+ [cytosol] + Selenite [cytosol]. TRANS-RXN0-479.cp, no gene assigned.
- Mn2+ [extracellular] <=> Mn2+ [cytosol]. manganese transport in via permease (no H+), no gene assigned.
- L-ala-L-leu [extracellular] <=> L-ala-L-leu [cytosol]. Dipeptide transport (ala-leu), no gene assigned.
- Acetyl-ACP [extracellular] <=> Acetyl-ACP [cytosol]. Acyl-[acyl-carrier-protein] transporter, mitochondrial, no gene assigned.
- L-alanine-D-glutamate-meso-2,6-diaminoheptanedioate-D-alanine [extracellular] <=> L-alanine-D-glutamate-meso-2,6-diaminoheptanedioate-D-alanine [cytosol]. LalaDgluMdapDala (pentapeptide) transport via diffusion (extracellular to periplasm), no gene assigned.
- 5-Methyltetrahydrofolate [extracellular] <=> 5-Methyltetrahydrofolate [cytosol]. 5-Methyltetrahydrofolate mitochondrial transport via diffusion, no gene assigned.
- hexadecanoyl-acp [extracellular] <=> hexadecanoyl-acp [cytosol]. Acyl-[acyl-carrier-protein] transporter, no gene assigned.
- tetracosanoate [extracellular] <=> tetracosanoate [cytosol]. fatty acid peroxisomal transport, no gene assigned.
- L-ala-L-his [extracellular] <=> L-ala-L-his [cytosol]. Dipeptide transport (ala-his), no gene assigned.
- Oxaloacetate [extracellular] + L-Malate [extracellular] <=> Oxaloacetate [cytosol] + L-Malate [cytosol]. JM_Cre_572, no gene assigned.
- Citrate [extracellular] + Oxaloacetate [extracellular] <=> Citrate [cytosol] + Oxaloacetate [cytosol]. Dicarboxylate/tricarboxylate carrier (oaa:cit), no gene assigned.
- TPP [extracellular] <=> TPP [cytosol]. Mitochondrial thiamine pyrophosphate carrier 1, no gene assigned.
- L-Prolinylglycine [extracellular] <=> L-Prolinylglycine [cytosol]. L-Prolinylglycine transport via diffusion (extracellular to periplasm), no gene assigned.
- Malonyl-CoA [extracellular] <=> Malonyl-CoA [cytosol]. -, no gene assigned.
- 2 Cl- [extracellular] + H+ [extracellular] <=> H+ [cytosol] + 2 Cl- [cytosol]. Chloride/Proton Antiport, no gene assigned.
- dAMP [extracellular] <=> dAMP [cytosol]. dAMP transport via diffusion (extracellular to periplasm), no gene assigned.
- Ca2+ [extracellular] + H+ [extracellular] <=> Ca2+ [cytosol] + H+ [cytosol]. calcium transport in/out via proton antiporter (EC 2.A.19.-.-), no gene assigned.
- Celloheptaose [extracellular] + H+ [extracellular] <=> Celloheptaose [cytosol] + H+ [cytosol]. Trans-Rxnavi-26524.Ce.Brachyexp.Cpd0-1133_Cpd0-1133, no gene assigned.
- FADH2 [extracellular] <=> FADH2 [cytosol]. Intracellular_FADH2_transport, no gene assigned.
- Selenate [extracellular] + H2O [extracellular] + ATP [cytosol] <=> ADP [cytosol] + Phosphate [cytosol] + H+ [cytosol] + Selenate [cytosol]. TRANS-RXN0-478.cp, no gene assigned.
- L-ala-L-gln [extracellular] <=> L-ala-L-gln [cytosol]. Dipeptide transport (ala-gln), no gene assigned.
- UDP-N-acetylglucosamine [extracellular] <=> UDP-N-acetylglucosamine [cytosol]. UDP-N-acetyl-D-glucosamine transport via diffusion (extracellular to periplasm), no gene assigned.
- Selenocysteine [extracellular] <=> Selenocysteine [cytosol]. TRANS-RXN0-480.cp, no gene assigned.
- Mg [extracellular] <=> Mg [cytosol]. magnesium transport in/out via permease (no H+) (EC 1.A.35.-.-), no gene assigned.
- 2 H+ [extracellular] + K+ [extracellular] <=> 2 H+ [cytosol] + K+ [cytosol]. electrogenic potassium:proton antiport, no gene assigned.
- Ubiquinol-8 [extracellular] + Trithionate [extracellular] <=> Ubiquinone-8 [cytosol] + Sulfite [cytosol] + H2S2O3 [cytosol]. Trithionate Reductase, no gene assigned.
- Sulfite [extracellular] + H+ [extracellular] <=> H+ [cytosol] + Sulfite [cytosol]. sulfate transport exchange via proton symport, no gene assigned.
- Tetrathionate [extracellular] + methymenaquinol 7 [extracellular] <=> 2 H2S2O3 [cytosol] + methylmenaquinone 7 [cytosol]. Tetrathionate Reductase, no gene assigned.
- methymenaquinol 7 [extracellular] + 2 fe3 [extracellular] <=> methylmenaquinone 7 [cytosol] + 2 H+ [cytosol] + 2 Fe2+ [cytosol]. Fe (III) Reductase (methylmenaquinone 7: 2H per 2 e-), no gene assigned.
- 2 Co3+ [extracellular] + methymenaquinol 7 [extracellular] <=> 2 H+ [cytosol] + 2 Co2+ [cytosol] + methylmenaquinone 7 [cytosol]. Co(III) Reductase: S. oneidensis, no gene assigned.
- H+ [extracellular] + Co2+ [extracellular] <=> H+ [cytosol] + Co2+ [cytosol]. cobalt (Co+2) transport out via proton antiport (periplasm), no gene assigned.
- Sulfite [extracellular] + 3 methymenaquinol 7 [extracellular] <=> 3 H2O [cytosol] + H2S [cytosol] + 3 methylmenaquinone 7 [cytosol]. Sulfite Reductase (methylmenaquinone), no gene assigned.
- Quinolinate [extracellular] <=> Quinolinate [cytosol]. Quinolinate reversible mitochondrial transport, no gene assigned.
- 3-Methyl-2-oxobutanoate [extracellular] <=> 3-Methyl-2-oxobutanoate [cytosol]. 3-methyl-2-oxobutanoate transport, diffusion, mitochondrial, no gene assigned.
- 3MOP [extracellular] <=> 3MOP [cytosol]. 3-Methyl-2-oxopentanoate transport, diffusion, mitochondrial, no gene assigned.
- Farnesylfarnesylgeraniol [extracellular] <=> Farnesylfarnesylgeraniol [cytosol]. all-trans-Octaprenyl diphosphate, no gene assigned.
- Supraene [extracellular] <=> Supraene [cytosol]. squalene endoplamic reticular transport, no gene assigned.
- Tetradecenoyl-CoA [extracellular] + H2O [extracellular] + ATP [cytosol] <=> Tetradecenoyl-CoA [cytosol] + ADP [cytosol] + Phosphate [cytosol] + H+ [cytosol]. fatty acid peroxisomal transport via ABC system, no gene assigned.
- O2 [extracellular] <=> O2 [cytosol]. oxygen transport via diffusion (extracellular to periplasm), no gene assigned.
- fructoselysine [extracellular] <=> fructoselysine [cytosol]. fructoselysine transporter via diffusion (extracellular), no gene assigned.
- Farnesyldiphosphate [extracellular] <=> Farnesyldiphosphate [cytosol]. farnesyl diphosphate transport (mitochondrial), no gene assigned.
- Sphinganine 1-phosphate [extracellular] <=> Sphinganine 1-phosphate [cytosol]. sphinganine 1-phosphate endoplasmic reticular transport, no gene assigned.
- Glycerophosphoglycerol [extracellular] <=> Glycerophosphoglycerol [cytosol]. glycerophoglycerol transport via diffusion (extracellular to periplasm), no gene assigned.
- Dethiobiotin [extracellular] <=> Dethiobiotin [cytosol]. Transport of dethiobiotin, mitochondrial, no gene assigned.
- L-Threonine [extracellular] <=> L-Threonine [cytosol]. L-threonine transport via diffusion (extracellular to periplasm), no gene assigned.
- L-Glutamate [extracellular] + L-Aspartate [extracellular] <=> L-Glutamate [cytosol] + L-Aspartate [cytosol]. aspartate-glutamate peroxisomal shuttle, no gene assigned.
- L-Glutamate [extracellular] + L-Proline [extracellular] <=> L-Glutamate [cytosol] + L-Proline [cytosol]. -, no gene assigned.
- L-Isoleucine [extracellular] + Na+ [extracellular] <=> L-Isoleucine [cytosol] + Na+ [cytosol]. L-Isoleucine Transport In Via Sodium Symport, no gene assigned.
- 2 Glycine [extracellular] + 2 H+ [extracellular] <=> 2 Glycine [cytosol] + 2 H+ [cytosol]. Cotransport of L-glycine and H+, no gene assigned.
- 2 L-Phenylalanine [extracellular] + 2 H+ [extracellular] <=> 2 L-Phenylalanine [cytosol] + 2 H+ [cytosol]. Cotransport of L-phenylalanine and H+, no gene assigned.
- L-Arginine [extracellular] + L-Glutamine [extracellular] <=> L-Arginine [cytosol] + L-Glutamine [cytosol]. sodium independent glutamine/arginine exchange, no gene assigned.
- L-Tyrosine [extracellular] + H+ [extracellular] <=> H+ [cytosol] + L-Tyrosine [cytosol]. Trans-Rxnbwi-115637.Ce.Maizeexp.Tyr_Tyr (EC 2.A.3.1.-), no gene assigned.
- H2O [extracellular] + ATP [cytosol] + L-Tryptophan [extracellular] => ADP [cytosol] + Phosphate [cytosol] + L-Tryptophan [cytosol] + H+ [cytosol]. Nonpolar-Amino-Acid-Transporting Atpase (EC 3.6.3.22), no gene assigned.
- 2 L-Methionine [extracellular] + 2 H+ [extracellular] <=> 2 L-Methionine [cytosol] + 2 H+ [cytosol]. Cotransport of L-methionine and H+, no gene assigned.
- 2 H+ [extracellular] + 2 L-Leucine [extracellular] <=> 2 H+ [cytosol] + 2 L-Leucine [cytosol]. Cotransport of L-leucine and H+, no gene assigned.
- 2 H+ [extracellular] + 2 L-Cysteine [extracellular] <=> 2 H+ [cytosol] + 2 L-Cysteine [cytosol]. Cotransport of L-cysteine and H+, no gene assigned.
- 2 L-Serine [extracellular] + 2 H+ [extracellular] <=> 2 L-Serine [cytosol] + 2 H+ [cytosol]. Cotransport of L-serine and H+, no gene assigned.
- 2 H+ [extracellular] + 2 L-Histidine [extracellular] <=> 2 H+ [cytosol] + 2 L-Histidine [cytosol]. Cotransport of L-histidine and H+, no gene assigned.
- H+ [extracellular] + L-Asparagine [extracellular] <=> H+ [cytosol] + L-Asparagine [cytosol]. Trans-Rxnbwi-115637.Ce.Maizeexp.Asn_Asn, no gene assigned.
- 2 L-Alanine [extracellular] + 2 H+ [extracellular] <=> 2 L-Alanine [cytosol] + 2 H+ [cytosol]. Cotransport of L-alanine and H+, no gene assigned.
- L-Lysine [extracellular] <=> L-Lysine [cytosol]. L-lysine transport via diffusion (extracellular to periplasm), no gene assigned.
- L-Valine [extracellular] + Na+ [extracellular] <=> L-Valine [cytosol] + Na+ [cytosol]. L-Valine Transport In Via Sodium Symport, no gene assigned.